One subsystem of 39488.252 (emmamglass/ProbioticsAndWomensHealth), a genome-scale metabolic model of Anaerobutyricum hallii: 10 reactions and 16 genes.
The model file names no subsystems; reactions are grouped by the subsystem or pathway that their identifiers have in BiGG, VMH, KEGG or MetaCyc, so a group may be only a fragment of its pathway.
Identifiers like ehl:EHLA_3179 are KEGG genes, often of other species, which seem to stand in for this genome's matching genes.

reaction | equation | compartment | EC | gene rule | PMID
3,4-Dihydroxy-2-butanone 4-phosphate synthase | D-Ribulose5-phosphate → Formate + 3-4-dihydroxy-2-butanone4-phosphate + H+ | cytosol | 4.1.99.12 | ehl:EHLA_3179 | -
5-amino-6-(D-ribitylamino)uracil butanedionetransferase | 4--1-D-Ribitylamino-5-aminouracil + 3-4-dihydroxy-2-butanone4-phosphate → 2 H2O + Phosphate + H+ + 6-7-Dimethyl-8--1-D-ribityllumazine | cytosol | 2.5.1.78 | ehl:EHLA_3178 | -
6,7-Dimethyl-8-(1-D-ribityl)lumazine:6,7-dimethyl-8-(1-D-ribityl) | 2 6-7-Dimethyl-8--1-D-ribityllumazine + H+ → Riboflavin + 4--1-D-Ribitylamino-5-aminouracil | cytosol | 2.5.1.9 | ehl:EHLA_3180 | -
ATP:riboflavin 5'-phosphotransferase | ATP + Riboflavin ⇌ ADP + FMN | cytosol | 2.7.1.26 | sbr:SY1_23010 or ehl:EHLA_1111 or fpla:A4U99_08190 | -
Fmn Hydrolase | H2O + FMN → Riboflavin + Phosphate + H+ | cytosol | 3.1.3.-, 3.1.3.102, 3.1.3.2 | erm:EYR00_08350 or erd:G7062_00490 or erm:EYR00_04730 | -
ATP:FMN adenylyltransferase | ATP + FMN → PPi + FAD | cytosol | 2.7.7.2 | sbr:SY1_23010 or ehl:EHLA_1111 or fpla:A4U99_08190 | -
GTP 7,8-8,9-dihydrolase (diphosphate-forming) | 3 H2O + GTP → 2,5-Diamino-6-(5'-phosphoribosylamino)-4-pyrimidineone + PPi + Formate + 3 H+ | cytosol | 3.5.4.25 | ehl:EHLA_3179 | -
2,5-Diamino-6-hydroxy-4-(5-phosphoribosylamino)-pyrimidine 2-aminohydrolase | H2O + H+ + 2,5-Diamino-6-(5'-phosphoribosylamino)-4-pyrimidineone → 5-Amino-6--5-phosphoribosylaminouracil + NH3 | cytosol | 3.5.4.26 | ehl:EHLA_3181 | -
5-Amino-6-(5-Phosphoribitylamino)Uracil:Nadp+ 1'-Oxidoreductase | NADP + 5-Amino-6--5-phosphoribitylaminouracil ⇌ NADPH + H+ + 5-Amino-6--5-phosphoribosylaminouracil | cytosol | 1.1.1.193 | ehl:EHLA_3181 | -
5-amino-6-(5-phosphoribitylamino)uracil phosphatase | 5-Amino-6--5-phosphoribitylaminouracil + H2O → 4--1-D-Ribitylamino-5-aminouracil + Phosphate | cytosol | 3.1.3.-, 3.1.3.104 | bco:Bcell_4192 or erm:EYR00_08350 or bht:DIC78_04025 or vhl:BME96_13595 or anr:Ana3638_04710 or erd:G7062_00490 or erm:EYR00_04730 or ahk:NCTC10172_00676 or vhl:BME96_15615 | -

Genes: ehl:EHLA_3179, bco:Bcell_4192, erm:EYR00_08350, bht:DIC78_04025, vhl:BME96_13595, anr:Ana3638_04710, erd:G7062_00490, erm:EYR00_04730, ahk:NCTC10172_00676, vhl:BME96_15615, ehl:EHLA_3180, sbr:SY1_23010, ehl:EHLA_1111, fpla:A4U99_08190, ehl:EHLA_3178, ehl:EHLA_3181

Subsystem: Riboflavin metabolism